One subsystem of Pelethosoma_merdigallinarum_corn_gapFilled_adapted (ParkinsonLab/Chicken_microbiome), a genome-scale metabolic model of an organism or community that the file does not name: 19 reactions and 16 genes.
The model file names no subsystems; reactions are grouped by the subsystem or pathway that their identifiers have in BiGG, VMH, KEGG or MetaCyc, so a group may be only a fragment of its pathway.

1. L-Tyrosine:tRNA(Tyr) ligase (AMP-forming), EC 6.1.1.1
   ATP + L-Tyrosine + tRNA(Tyr) <-> PPi + H+ + AMP + L-Tyrosyl-tRNA(Tyr)  (cytosol)
   Genes: k141_278_4247_3030

2. L-Alanine:tRNA(Ala) ligase (AMP-forming), EC 6.1.1.7
   ATP + L-Alanine + tRNA(Ala) <-> PPi + H+ + AMP + L-Alanyl-tRNA  (cytosol)

3. L-Arginine:tRNA(Arg) ligase (AMP-forming), EC 6.1.1.19
   ATP + L-Arginine + tRNA(Arg) <-> PPi + H+ + AMP + L-Arginyl-tRNA  (cytosol)
   Genes: k141_119_2783_4456 or k141_225_9822_8146

4. L-Asparagine:tRNA(Asn) ligase (AMP-forming), EC 6.1.1.22
   ATP + tRNA(Asn) + L-Asparagine <-> PPi + H+ + AMP + Asn-tRNA(Asn)  (cytosol)

5. L-Cysteine:tRNA(Cys) ligase (AMP-forming), EC 6.1.1.16
   ATP + L-Cysteine + tRNA(Cys) <-> PPi + H+ + AMP + L-Cysteinyl-tRNA(Cys)  (cytosol)
   Genes: k141_333_1919_552

6. L-Glutamine:tRNA(Gln) ligase (AMP-forming), EC 6.1.1.18
   ATP + L-Glutamine + tRNA(Gln) <-> PPi + H+ + AMP + Gln-tRNA(Gln)  (cytosol)

7. Glycine:tRNA(Gly) ligase (AMP-forming), EC 6.1.1.14
   ATP + Glycine + tRNA(Gly) -> PPi + H+ + AMP + Glycyl-tRNA(Gly)  (cytosol)
   Genes: k141_241_572_1942

8. L-Histidine:tRNA(His) ligase (AMP-forming), EC 6.1.1.21
   ATP + L-Histidine + tRNA(His) <-> PPi + H+ + AMP + L-Histidyl-tRNA(His)  (cytosol)
   Genes: k141_371_1513_2772

9. L-Isoleucine:tRNA(Ile) ligase (AMP-forming), EC 6.1.1.5
   ATP + L-Isoleucine + tRNA(Ile) -> PPi + H+ + AMP + L-Isoleucyl-tRNA(Ile)  (cytosol)
   Genes: k141_335_9954_7234

10. L-Leucine:tRNA(Leu) ligase (AMP-forming), EC 6.1.1.4
   ATP + L-Leucine + tRNA(Leu) <-> PPi + H+ + AMP + L-Leucyl-tRNA  (cytosol)
   Genes: k141_107_1155_3545

11. L-Methionine:tRNAMet ligase (AMP-forming), EC 6.1.1.10
   ATP + L-Methionine + tRNA(Met) <-> PPi + H+ + AMP + L-Methionyl-tRNA  (cytosol)
   Genes: k141_345_7220_8770

12. L-Proline:tRNA(Pro) ligase (AMP-forming), EC 6.1.1.15
   ATP + L-Proline + tRNA(Pro) <-> PPi + 2 H+ + AMP + L-Prolyl-tRNA(Pro)  (cytosol)
   Genes: k141_352_865_2295

13. L-Serine:tRNA(Ser) ligase (AMP-forming), EC 6.1.1.11
   ATP + L-Serine + tRNA(Ser) <-> PPi + 2 H+ + AMP + L-Seryl-tRNA(Ser)  (cytosol)
   Genes: k141_235_3315_2041

14. L-Threonine:tRNA(Thr) ligase (AMP-forming), EC 6.1.1.3
   ATP + L-Threonine + tRNA(Thr) <-> PPi + 2 H+ + AMP + L-Threonyl-tRNA(Thr)  (cytosol)
   Genes: k141_330_8881_10623

15. L-Tryptophan -tRNA(Trp) ligase (AMP-forming), EC 6.1.1.2
   ATP + L-Tryptophan + tRNA(Trp) -> PPi + H+ + AMP + L-Tryptophanyl-tRNA(Trp)  (cytosol)
   Genes: k141_311_3140_4111

16. L-Valine:tRNAVal ligase (AMP-forming), EC 6.1.1.9
   ATP + L-Valine + tRNA(Val) <-> PPi + H+ + AMP + L-Valyl-tRNA(Val)  (cytosol)
   Genes: k141_335_9954_7234

17. L-Aspartate:tRNA(Asp) ligase (AMP-forming), EC 6.1.1.23, 6.1.1.12
   ATP + L-Aspartate + tRNA(Asp) <-> PPi + H+ + AMP + L-Aspartyl-tRNA(Asp)  (cytosol)
   Genes: k141_371_2822_4567

18. L-Glutamate:tRNA(Glu) ligase (AMP-forming), EC 6.1.1.17
   ATP + L-Glutamate + tRNA-Glu -> PPi + H+ + AMP + L-Glutamyl-tRNA-Glu  (cytosol)
   Genes: k141_340_3930_5063

19. Lysyl-tRNA synthetase, EC 6.1.1.6
   ATP + L-Lysine + tRNA(Lys) <-> PPi + H+ + AMP + L-Lysine-tRNA (Lys)  (cytosol)
   Genes: k141_373_1109_2542

Genes: k141_278_4247_3030, k141_119_2783_4456, k141_225_9822_8146, k141_333_1919_552, k141_241_572_1942, k141_371_1513_2772, k141_335_9954_7234, k141_107_1155_3545, k141_345_7220_8770, k141_352_865_2295, k141_235_3315_2041, k141_330_8881_10623, k141_311_3140_4111, k141_371_2822_4567, k141_340_3930_5063, k141_373_1109_2542

Subsystem: tRNA charging